A KEGG organism pathway
Organism: Streptococcus agalactiae NGBS061 (Prokaryotes > Bacteria > Bacilli > Streptococcus)
Derived from the reference map by orthology, which does not show that the pathway is active here.

Reactions
  L-Alanine <=> D-Alanine (R00401, EC 5.1.1.1). Catalysed by alanine racemase: EN72_09095.
  D-Alanine => D-Alanyl-D-alanine. ATP + 2 D-Alanine <=> ADP + Orthophosphate + D-Alanyl-D-alanine (R01150, EC 6.3.2.4). Catalysed by D-alanine-D-alanine ligase: EN72_04575.
  D-Alanine => O-D-Alanyl-poly(ribitol phosphate). ATP + D-Alanine + Poly(ribitol phosphate) <=> AMP + Diphosphate + O-D-Alanyl-poly(ribitol phosphate) (R02718, EC 6.1.1.13). Catalysed by D-alanine--poly(phosphoribitol) ligase subunit 1: EN72_09700; D-alanine--poly(phosphoribitol) ligase subunit 2: EN72_09690.
  D-Glutamate => UDP-N-acetylmuramoyl-L-alanyl-D-glutamate. ATP + UDP-N-acetylmuramoyl-L-alanine + D-Glutamate <=> ADP + Orthophosphate + UDP-N-acetylmuramoyl-L-alanyl-D-glutamate (R02783, EC 6.3.2.9). Catalysed by UDP-N-acetylmuramoylalanine--D-glutamate ligase: murD (EN72_02765).
  L-Glutamate <=> D-Glutamate (R00260, EC 5.1.1.3). Catalysed by glutamate racemase: EN72_08675.

The pathway described above: D-Amino acid metabolism - Streptococcus agalactiae NGBS061
KEGG pathway sage00470
Class: Metabolism > Metabolism of other amino acids
